Histidine metabolism in an organism or community that the file does not name
Subsystem of Model Exported from COBRA Toolbox (emilpaulitz/PCM), a genome-scale metabolic model of an organism or community that the file does not name. It holds 12 reactions and 13 genes.

1. 1-(5-phospho-D-ribosyl)-ATP:diphosphate phospho-alpha-D-ribosyl-transferase, EC 2.4.2.17
   Diphosphate, Pyrophosphate + 1-(5-Phospho-D-ribosyl)-ATP ⇌ Adenosine 5-triphosphate + 6 H+, proton + 5-Phosphoribosyl 1-pyrophosphate  (chloroplast)
   Genes: HHK36_004420 or lcl_JABCRI010000024.1_prot_KAF8376989.1_83

2. L-histidinol:NAD+ oxidoreductase, EC 1.1.1.23
   Nicotinamide adenine dinucleotide + L-histidinol ⇌ Nicotinamide adenine dinucleotide - reduced + H+, proton + L-histidinal  (chloroplast)
   Genes: lcl_JABCRI010000012.1_prot_KAF8396313.1_361

3. 5-Amino-2-oxopentanoate:2-oxoglutarate aminotransferase, EC 2.6.1.9
   alpha-Ketoglutarate, 2-Oxoglutarate + H+, proton + L-Histidinol phosphate ⇌ Glutamate + 3-(Imidazol-4-yl)-2-oxopropyl phosphate  (chloroplast)

4. L-histidinal:NAD+ oxidoreductase, EC 1.1.1.23
   H2O, water + Nicotinamide adenine dinucleotide + L-histidinal → Nicotinamide adenine dinucleotide - reduced + H+, proton + L-Histidine  (chloroplast)
   Genes: lcl_JABCRI010000012.1_prot_KAF8396313.1_361

5. S-adenosyl-L-methionine:L-histidine N-methyltransferase, EC 2.1.1.-
   S-Adenosylmethionine + L-Histidine → Adenosylhomocysteine + H+, proton + N(pi)-Methyl-L-histidine  (chloroplast)
   Genes: lcl_JABCRI010000007.1_prot_KAF8403450.1_1002 or lcl_JABCRI010000011.1_prot_KAF8398048.1_971 or lcl_JABCRI010000012.1_prot_KAF8396316.1_364
   Note: Imported from aragem model, gpr from Uniprot

6. L-histidine carboxy-lyase (histamine-forming), EC 4.1.1.22
   L-Histidine → CO2, carbon dioxide + Histamine  (chloroplast)
   Genes: Potri.002G069800 or Potri.005G190500
   Note: Evidence and GPR from Uniprot or BRENDA

7. L-histidinol-phosphate phosphohydrolase, EC 3.1.3.15
   H2O, water + L-Histidinol phosphate → Orthophosphate + 2 H+, proton + L-histidinol  (chloroplast)

8. D-erythro-1-(Imidazol-4-yl)glycerol 3-phosphate hydro-lyase, EC 4.2.1.19
   D-erythro-1-(Imidazol-4-yl)glycerol 3-phosphate → H2O, water + 3-(Imidazol-4-yl)-2-oxopropyl phosphate  (chloroplast)
   Genes: HHK36_022699 or HHK36_022761 or HHK36_026728 or lcl_JABCRI010000016.1_prot_KAF8392419.1_696 or lcl_JABCRI010000020.1_prot_KAF8388062.1_494

9. Phosphoribosyl-ATP pyrophosphohydrolase, EC 3.6.1.31
   H2O, water + 1-(5-Phospho-D-ribosyl)-ATP → Diphosphate, Pyrophosphate + 3 H+, proton + Phosphoribosyl-AMP  (chloroplast)

10. 1-(5-phospho-D-ribosyl)-AMP 1,6-hydrolase, EC 3.5.4.19
   H2O, water + Phosphoribosyl-AMP → 5-(5-Phospho-D-ribosylaminoformimino)-1-(5-phosphoribosyl)-imidazole-4-carboxamide  (chloroplast)

11. N-(5'-phospho-D-ribosylformimino)-5-amino-1- (5''-phospho-D-ribosyl)-4-imidazolecarboxamide ketol-isomerase;, EC 5.3.1.16
   5-(5-Phospho-D-ribosylaminoformimino)-1-(5-phosphoribosyl)-imidazole-4-carboxamide → N-(5'-Phospho-D-1'-ribulosylformimino)-5-amino-1-(5''-phospho-D-ribosyl)-4-imidazolecarboxamide  (chloroplast)

12. 5-[(5-phospho-1-deoxy-D-ribulos-1-ylamino)methylideneamino]-1-(5-phospho-beta-D-ribosyl)imidazole-4-carboxamide D-erythro-1-(imidazol-4-yl)glycerol 3-phosphate-lyase (L-glutamine-hydrolysing; 5-amino-1-(5-phospho-beta-D-ribosyl)imidazole-4-carboxamide-forming), EC 4.3.2.10
   Glutamine + N-(5'-Phospho-D-1'-ribulosylformimino)-5-amino-1-(5''-phospho-D-ribosyl)-4-imidazolecarboxamide → Glutamate + 3 H+, proton + D-erythro-1-(Imidazol-4-yl)glycerol 3-phosphate + 5-amino-1-(5-phospho-D-ribosyl)imidazole-4-carboxamide  (chloroplast)

Genes: HHK36_004420, lcl_JABCRI010000024.1_prot_KAF8376989.1_83, lcl_JABCRI010000012.1_prot_KAF8396313.1_361, HHK36_022699, HHK36_022761, HHK36_026728, lcl_JABCRI010000016.1_prot_KAF8392419.1_696, lcl_JABCRI010000020.1_prot_KAF8388062.1_494, lcl_JABCRI010000007.1_prot_KAF8403450.1_1002, lcl_JABCRI010000011.1_prot_KAF8398048.1_971, lcl_JABCRI010000012.1_prot_KAF8396316.1_364, Potri.002G069800, Potri.005G190500